Organism: Homo sapiens
Category: Metabolic

## Summary
A triglyceride (TG, triacylglycerol, TAG, or triacylglyceride) is an ester derived from glycerol and three fatty acids. Triglycerides are the main constituents of body fat in humans and other animals, as well as vegetable fat. They are also present in the blood to enable the bidirectional transference of adipose fat and blood glucose from the liver, and are a major component of human skin oils. (Wikipedia) De novo biosynthesis of triglycerides is also known as the phosphatidic acid pathway, and it is mainly associated with the liver and adipose tissue. All membrane-localized enzymes are coloured dark green in the image. First, dihydroxyacetone phosphate (or glycerone phosphate) from glycolysis is used by the cytosolic enzyme glycerol-3-phosphate dehydrogenase [NAD(+)] to synthesize sn-glycerol 3-phosphate. Second, the mitochondrial outer membrane enzyme glycerol-3-phosphate acyltransferase esterifies an acyl-group to the sn-1 position of sn-glycerol 3-phosphate to form 1-acyl-sn-glycerol 3-phosphate (lysophosphatidic acid or LPA). The next three steps are localized to the endoplasmic reticulum membrane. The enzyme 1-acyl-sn-glycerol-3-phosphate acyltransferase converts LPA into phosphatidic acid (1,2-diacyl-sn-glycerol 3-phosphate) by esterifying an acyl-group to the sn-2 position of the glycerol backbone. Next, magnesium-dependent phosphatidate phosphatase catalyzes the conversion of phosphatidic acid into diacylglycerol. Last, the enzyme diacylglycerol O-acyltransferase synthesizes triacylglycerol from diacylglycerol and a fatty acyl-CoA.

## Proteins
Glycerol-3-phosphate acyltransferase 1, mitochondrial (GPAM, Q9HCL2); Glycerol-3-phosphate dehydrogenase [NAD(+)], cytoplasmic (GPD1, P21695); 1-acyl-sn-glycerol-3-phosphate acyltransferase alpha (AGPAT1, Q99943); Diacylglycerol O-acyltransferase 1 (DGAT1, O75907); Phosphatidate phosphatase LPIN1 (LPIN1, Q14693)

## Metabolites
Coenzyme A; DG(10:0/14:0/0:0); Decanoyl-CoA; Dihydroxyacetone phosphate; Docosanoyl-CoA; Glycerol 3-phosphate; Hydrogen Ion; LPA(10:0/0:0); NAD; NADH; PA(10:0/14:0); Phosphate; TG(10:0/14:0/22:0); Tetradecanoyl-CoA; Water

## Reactions
1. NADH + Dihydroxyacetone phosphate + Hydrogen Ion => NAD + Glycerol 3-phosphate; catalysed by Glycerol-3-phosphate dehydrogenase [NAD(+)], cytoplasmic (GPD1)
2. Decanoyl-CoA + Glycerol 3-phosphate => Coenzyme A + LPA(10:0/0:0); catalysed by Glycerol-3-phosphate acyltransferase 1, mitochondrial (GPAM)
3. LPA(10:0/0:0) + Tetradecanoyl-CoA => Coenzyme A + PA(10:0/14:0); catalysed by 1-acyl-sn-glycerol-3-phosphate acyltransferase alpha (AGPAT1)
4. PA(10:0/14:0) + Water => DG(10:0/14:0/0:0) + Phosphate; catalysed by Phosphatidate phosphatase LPIN1 (LPIN1)
5. DG(10:0/14:0/0:0) + Docosanoyl-CoA => Coenzyme A + TG(10:0/14:0/22:0); catalysed by Diacylglycerol O-acyltransferase 1 (DGAT1)

## Linked pathways
Glycolysis via Dihydroxyacetone phosphate

## References
PMID 18238778, PMID 21873652, PMID 16214399, PMID 8944226, PMID 24549054, PMID 7772607, PMID 14702039, PMID 17974005

Pathway: De Novo Triacylglycerol Biosynthesis TG(10:0/14:0/22:0) (SMP0026844, PW027719)